One subsystem of Lactobacillus reuteri strain KLR3006 (Tjmoutinho/Lactobacillus), a genome-scale metabolic model of Limosilactobacillus reuteri: 3 reactions and 2 genes.
The model file names no subsystems; reactions are grouped by the subsystem or pathway that their identifiers have in BiGG, VMH, KEGG or MetaCyc, so a group may be only a fragment of its pathway.

- H2O + NADP + 5-(2'-Formylethyl)-4,6-dihydroxypicolinate <=> NADPH + 2 H+ + 5-(2'-Carboxyethyl)-4,6-dihydroxypicolinate in the cytosol. rxn03366 (EC 1.2.1.-), encoded by 1598_._307_._peg_._2023.
- H2O + NAD + 5-(2'-Formylethyl)-4,6-dihydroxypicolinate <=> NADH + 2 H+ + 5-(2'-Carboxyethyl)-4,6-dihydroxypicolinate in the cytosol. rxn03365 (EC 1.2.1.-), encoded by 1598_._307_._peg_._2023.
- H2O + Indole-3-acetamide => NH3 + Indoleacetate in the cytosol. Indole-3-acetamide amidohydrolase (EC 3.5.1.4), encoded by 1598_._307_._peg_._2470.

Subsystem: Tryptophan metabolism